Riboflavin metabolism rn01100 Metabolic pathways rn01110 Biosynthesis of secondary metabolites rn01240 Biosynthesis of cofactors MODULE M00125 Riboflavin biosynthesis, plants and bacteria, GTP => riboflavin/FMN/FAD M00911 Riboflavin biosynthesis, fungi, GTP => riboflavin/FMN/FAD in an organism or community that the file does not name
Subsystem of model_with_databases_subs (diCenzo-Lab/011_2023_Soybean_FBA), a genome-scale metabolic model of an organism or community that the file does not name. It holds 8 reactions and 18 genes.

1. Leave R DIOHBUTANONEPSYN-RXN c (Leave_MNXR97178_c)
   Leave_RIBULOSE-5P -> Leave_DIHYDROXY-BUTANONE-P + Leave_FORMATE + Leave_PROTON  (cytosol)
   Genes: Leave_GN7V-48339 or Leave_GN7V-48704 or Leave_GN7V-59525 or Leave_GN7V-44009 or Leave_GN7V-46614 or Leave_GN7V-64257 or Leave_GN7V-63317

2. Leave R LUMAZINESYN-RXN c (Leave_MNXR151180_c)
   Leave_AMINO-RIBOSYLAMINO-1H-3H-PYR-DIONE + Leave_DIHYDROXY-BUTANONE-P -> Leave_DIMETHYL-D-RIBITYL-LUMAZINE + Leave_PROTON + Leave_Pi + 2 Leave_WATER  (cytosol)
   Genes: Leave_GN7V-53471

3. Leave R RIBOFLAVIN-SYN-RXN c (Leave_MNXR146235_c)
   2 Leave_DIMETHYL-D-RIBITYL-LUMAZINE + Leave_PROTON -> Leave_AMINO-RIBOSYLAMINO-1H-3H-PYR-DIONE + Leave_RIBOFLAVIN  (cytosol)
   Genes: Leave_GN7V-47520

4. Leave R RIBOPHOSPHAT-RXN c (Leave_MNXR96145_c)
   Leave_CPD-1086 + Leave_WATER -> Leave_AMINO-RIBOSYLAMINO-1H-3H-PYR-DIONE + Leave_Pi  (cytosol)

5. Root R DIOHBUTANONEPSYN-RXN c (Root_MNXR97178_c)
   Root_RIBULOSE-5P -> Root_DIHYDROXY-BUTANONE-P + Root_FORMATE + Root_PROTON  (cytosol)
   Genes: Root_GN7V-48339 or Root_GN7V-48704 or Root_GN7V-59525 or Root_GN7V-44009 or Root_GN7V-46614 or Root_GN7V-64257 or Root_GN7V-63317

6. Root R LUMAZINESYN-RXN c (Root_MNXR151180_c)
   Root_AMINO-RIBOSYLAMINO-1H-3H-PYR-DIONE + Root_DIHYDROXY-BUTANONE-P -> Root_DIMETHYL-D-RIBITYL-LUMAZINE + Root_PROTON + Root_Pi + 2 Root_WATER  (cytosol)
   Genes: Root_GN7V-53471

7. Root R RIBOFLAVIN-SYN-RXN c (Root_MNXR146235_c)
   2 Root_DIMETHYL-D-RIBITYL-LUMAZINE + Root_PROTON -> Root_AMINO-RIBOSYLAMINO-1H-3H-PYR-DIONE + Root_RIBOFLAVIN  (cytosol)
   Genes: Root_GN7V-47520

8. Root R RIBOPHOSPHAT-RXN c (Root_MNXR96145_c)
   Root_CPD-1086 + Root_WATER -> Root_AMINO-RIBOSYLAMINO-1H-3H-PYR-DIONE + Root_Pi  (cytosol)